Alternate Carbon and Nitrogen source, Amines and Polyamines Metabolism in Pantoea dispersa
Subsystem of Pantoea.dispersa_13_model (LanCong07/maize), a genome-scale metabolic model of Pantoea dispersa. It holds 4 reactions.
The model file names no subsystems; reactions are grouped by the subsystem or pathway that their identifiers have in BiGG, VMH, KEGG or MetaCyc, so a group may be only a fragment of its pathway.

- Betaine aldehyde + H2O + NADP+ -> Glycine betaine + 2 H+ + NADPH in the cytosol. Betaine-aldehyde dehydrogenase (EC 1.2.1.8), no gene assigned.
- Glycine betaine + H2O + O2 -> N,N-Dimethylglycine + Formaldehyde + Hydrogen peroxide in the cytosol. Glycine betaine demethylase, no gene assigned.
- N,N-Dimethylglycine + H2O + NAD+ <-> Formaldehyde + H+ + NADH + Sarcosine in the cytosol. Dimethylglycine dehydrogenase, no gene assigned.
- O2 + Sarcosine + 5,6,7,8-Tetrahydrofolate -> Glycine + Hydrogen peroxide + 5,10-Methylenetetrahydrofolate in the cytosol. Sarcosine oxidase  tetrahydrofolate dependent, no gene assigned.